One subsystem of 1295140.4 (emmamglass/Bacterial_Pathogens_GENRE_Database), a genome-scale metabolic model of Haemophilus influenzae CGSHiCZ412602: 20 reactions and 3 genes.
The model file names no subsystems; reactions are grouped by the subsystem or pathway that their identifiers have in BiGG, VMH, KEGG or MetaCyc, so a group may be only a fragment of its pathway.
Identifiers like hie:R2846_0531 are KEGG genes, often of other species, which seem to stand in for this genome's matching genes.

reaction | equation | compartment | EC | gene rule | PMID
glutathione-S-transferase | GSH + 2,3-Epoxyaflatoxin B1 <-> Aflatoxin B1exo-8,9-epoxide-GSH | cytosol | 2.5.1.18 | hie:R2846_0531 or cmp:Cha6605_2176 | -
1,1-Dichloroethylene-Epoxide:Glutathione S-(Chloroepoxyethyl)Transferase [2-(S-Glutathionyl)Acetyl-Chloride-Forming] | 2,2-Dichlorooxirane + GSH <-> 2-(S-Glutathionyl)acetyl chloride + Cl- + H+ | cytosol | 2.5.1.18 | hie:R2846_0531 or cmp:Cha6605_2176 | -
Trichloroethene:Glutathione S-(1,2-Dichlorovinyl)Transferase | TCE + GSH <-> DCVG + H+ + Cl- | cytosol | 2.5.1.18 | hie:R2846_0531 or cmp:Cha6605_2176 | -
2-(S-Glutathionyl)Acetyl-Chloride:Glutathione 2-(S-Glutathionyl)Acetyltransferase | GSH + 2-(S-Glutathionyl)acetyl chloride <-> 2-(S-Glutathionyl)acetyl glutathione + H+ + Cl- | cytosol | 2.5.1.18 | hie:R2846_0531 or cmp:Cha6605_2176 | -
Chloroacetyl-Chloride:Glutathione S-Chloroacetyltransferase | Chloroacetyl chloride + GSH <-> S-(2-Chloroacetyl)glutathione + H+ + Cl- | cytosol | 2.5.1.18 | hie:R2846_0531 or cmp:Cha6605_2176 | -
1-Nitro-5-Hydroxy-6-Glutathionyl-5,6-Dihydronaphthalene Glutathione-Lyase (Epoxide-Forming) | 1-Nitronaphthalene-5,6-oxide + GSH <-> 1-Nitro-5-hydroxy-6-glutathionyl-5,6-dihydronaphthalene | cytosol | 2.5.1.18 | hie:R2846_0531 or cmp:Cha6605_2176 | -
1-Nitro-7-Hydroxy-8-Glutathionyl-7,8-Dihydronaphthalene Glutathione-Lyase (Epoxide-Forming) | 1-Nitronaphthalene-7,8-oxide + GSH <-> 1-Nitro-7-hydroxy-8-glutathionyl-7,8-dihydronaphthalene | cytosol | 2.5.1.18 | hie:R2846_0531 or cmp:Cha6605_2176 | -
2,3-Dihydro-2-S-Glutathionyl-3-Hydroxy Bromobenzene Glutathione-Lyase (Epoxide-Forming) | Bromobenzene-2,3-oxide + GSH <-> 2,3-Dihydro-2-S-glutathionyl-3-hydroxy bromobenzene | cytosol | 2.5.1.18 | hie:R2846_0531 or cmp:Cha6605_2176 | -
7,8-dihydro-7-hydroxy-8-S-glutathionyl-benzo[a]pyrene hydrolase | Benzo[a]pyrene-cis-7,8-dihydrodiol + GSH <-> 7,8-Dihydro-7-hydroxy-8-S-glutathionyl-benzo[a]pyrene + H2O | cytosol | 2.5.1.18 | hie:R2846_0531 or cmp:Cha6605_2176 | -
(1S)-Hydroxy-(2S)-Glutathionyl-1,2-Dihydronaphthalene Glutathione-Lyase (Epoxide-Forming) | (1S,2R)-Naphthalene epoxide + GSH <-> (1S)-Hydroxy-(2S)-glutathionyl-1,2-dihydronaphthalene | cytosol | 2.5.1.18 | hie:R2846_0531 or cmp:Cha6605_2176 | -
S-(2,2-Dichloro-1-Hydroxy)Ethyl-Glutathione 2,2-Dichloroacetaldehyde-Lyase (Glutathione-Forming) | 2,2-Dichloroacetaldehyde + GSH <-> S-(2,2-Dichloro-1-hydroxy)ethyl glutathione | cytosol | 2.5.1.18 | hie:R2846_0531 or cmp:Cha6605_2176 | -
4,5-Dihydro-4-Hydroxy-5-S-Glutathionyl-Benzo[A]Pyrene Glutathione-Lyase (Epoxide-Forming) | Benzo[a]pyrene-4,5-oxide + GSH <-> 4,5-Dihydro-4-hydroxy-5-S-glutathionyl-benzo[a]pyrene | cytosol | 2.5.1.18 | hie:R2846_0531 or cmp:Cha6605_2176 | -
2-Bromoacetaldehyde:Glutathione S-(Formylmethyl)Transferase | 2-Bromoacetaldehyde + GSH <-> HBr + S-(Formylmethyl)glutathione + H+ | cytosol | 2.5.1.18 | hie:R2846_0531 or cmp:Cha6605_2176 | -
1,2-Dibromoethane:Glutathione Ethylenetransferase | 1,2-Dibromoethane + GSH <-> Glutathione episulfonium ion + H+ + 2 HBr | cytosol | 2.5.1.18 | hie:R2846_0531 or cmp:Cha6605_2176 | -
(1R)-Glutathionyl-(2R)-Hydroxy-1,2-Dihydronaphthalene Glutathione-Lyase (Epoxide-Forming) | GSH + (1S,2R)-Naphthalene epoxide <-> (1R)-Glutathionyl-(2R)-hydroxy-1,2-dihydronaphthalene | cytosol | 2.5.1.18 | hie:R2846_0531 or cmp:Cha6605_2176 | -
3,4-Dihydro-3-Hydroxy-4-S-Glutathionyl Bromobenzene Glutathione-Lyase (Epoxide-Forming) | Bromobenzene-3,4-oxide + GSH <-> 3,4-Dihydro-3-hydroxy-4-S-glutathionyl bromobenzene | cytosol | 2.5.1.18 | hie:R2846_0531 or cmp:Cha6605_2176 | -
1-Nitro-5-Glutathionyl-6-Hydroxy-5,6-Dihydronaphthalene Glutathione-Lyase (Epoxide-Forming) | GSH + 1-Nitronaphthalene-5,6-oxide <-> 1-Nitro-5-glutathionyl-6-hydroxy-5,6-dihydronaphthalene | cytosol | 2.5.1.18 | hie:R2846_0531 or cmp:Cha6605_2176 | -
(1R)-Hydroxy-(2R)-Glutathionyl-1,2-Dihydronaphthalene Glutathione-Lyase (Epoxide-Forming) | (1R,2S)-Naphthalene epoxide + GSH <-> (1R)-Hydroxy-(2R)-glutathionyl-1,2-dihydronaphthalene | cytosol | 2.5.1.18 | hie:R2846_0531 or cmp:Cha6605_2176 | -
1-Nitro-7-Glutathionyl-8-Hydroxy-7,8-Dihydronaphthalene Glutathione-Lyase (Epoxide-Forming) | GSH + 1-Nitronaphthalene-7,8-oxide <-> 1-Nitro-7-glutathionyl-8-hydroxy-7,8-dihydronaphthalene | cytosol | 2.5.1.18 | hie:R2846_0531 or cmp:Cha6605_2176 | -
Trichloroethanol:NAD+ oxidoreductase | Chloral hydrate + NADH + H+ <-> Trichloroethanol + H2O + NAD | cytosol | 1.1.1.1 | hia:H733_0069 | -

Subsystem: Metabolism of xenobiotics by cytochrome P450